3-methylbutanol biosynthesis (engineered) in an organism or community that the file does not name
Subsystem of filtered-Reactions.tbl (DriesClose/Validation-PaRMMoSaHN), a genome-scale metabolic model of an organism or community that the file does not name. It holds 25 reactions and 11 genes.

1. Ethanol:NAD+ oxidoreductase, EC 1.1.1.1
   NAD + Ethanol <=> H+ + NADH + Acetaldehyde  (cytosol)
   Genes: OCPOBL_06535 or OCPOBL_08295 or OCPOBL_15640

2. (2R,3S)-3-methylmalate:NAD+ oxidoreductase, EC 1.1.1.85
   NAD + D-erythro-3-Methylmalate => CO2 + NADH + 2-Oxobutyrate  (cytosol)
   Genes: OCPOBL_03985

3. Glycerol:NAD+ oxidoreductase, EC 1.1.1.1
   NAD + Glycerol <=> H+ + NADH + D-Glyceraldehyde  (cytosol)
   Genes: OCPOBL_02805 or OCPOBL_03470 or OCPOBL_06535 or OCPOBL_08295 or OCPOBL_15640

4. acetyl-CoA:3-methyl-2-oxobutanoate C-acetyltransferase (thioester-hydrolysing, carboxymethyl-forming), EC 2.3.3.13, 4.1.3.12
   H2O + Acetyl-CoA + 3-Methyl-2-oxobutanoate => H+ + CoA + 2-Isopropylmalate  (cytosol)
   Genes: OCPOBL_09670

5. 2-Isopropylmalate hydro-lyase, EC 4.2.1.33
   2-Isopropylmalate <=> H2O + 2-Isopropylmaleate  (cytosol)
   Genes: (OCPOBL_09655 or OCPOBL_09735) and OCPOBL_09740

6. 3-Isopropylmalate hydro-lyase, EC 4.2.1.33
   3-Isopropylmalate <=> H2O + 2-Isopropylmaleate  (cytosol)
   Genes: (OCPOBL_09655 or OCPOBL_09735) and OCPOBL_09740

7. 3-isopropylmalate dehydratase, EC 4.2.1.33
   2-Isopropylmalate <=> 3-Isopropylmalate  (cytosol)
   Genes: (OCPOBL_09655 or OCPOBL_09735) and OCPOBL_09740

8. 3-Isopropylmalate:NAD+ oxidoreductase, EC 1.1.1.85
   NAD + 3-Isopropylmalate <=> H+ + NADH + 2-isopropyl-3-oxosuccinate  (cytosol)
   Genes: OCPOBL_03985

9. 3-isopropylmalate dehydrogenase, EC 1.1.1.85
   NAD + 3-Isopropylmalate => CO2 + NADH + 4MOP  (cytosol)
   Genes: OCPOBL_03985

10. Retinol:NAD+ oxidoreductase, EC 1.1.1.1
   NAD + Retinol <=> H+ + NADH + Retinal  (cytosol)
   Genes: OCPOBL_06535 or OCPOBL_08295 or OCPOBL_15640

11. Propane-1,3-diol:NAD+ 1-oxidoreductase, EC 1.1.1.1
   H+ + NADH + Propanal <=> NAD + Optal  (cytosol)
   Genes: OCPOBL_06535 or OCPOBL_08295 or OCPOBL_10960 or OCPOBL_15640

12. Phenylethylalcohol:NAD+ oxidoreductase, EC 1.1.1.1
   NAD + 2-phenylethanol <=> H+ + NADH + alpha-Tolualdehyde  (cytosol)
   Genes: OCPOBL_06535 or OCPOBL_08295 or OCPOBL_15640

13. (3S)-3-Methyl-2-oxopentanoate carboxy-lyase, EC 4.1.1.72
   H+ + 3MOP => CO2 + 2-Methylbutanal  (cytosol)

14. 4-Hydroxyphenylethanol:NAD+ oxidoreductase, EC 1.1.1.1
   NAD + Tyrosol <=> H+ + NADH + 4-Hydroxyphenylacetaldehyde  (cytosol)
   Genes: OCPOBL_06535 or OCPOBL_08295 or OCPOBL_15640

15. rxn03282, EC 1.1.1.1
   NAD + 5beta-Cholestane-3alpha,7alpha,26-triol <=> H+ + NADH + 3alpha,7alpha-Dihydroxy-5beta-cholestan-26-al  (cytosol)
   Genes: OCPOBL_06535 or OCPOBL_08295 or OCPOBL_15640

16. 3,4-Dihydroxyphenylethyleneglycol:NAD+ oxidoreductase, EC 1.1.1.1
   NAD + 3,4-Dihydroxyphenylethyleneglycol <=> H+ + NADH + 3,4-Dihydroxymandelaldehyde  (cytosol)
   Genes: OCPOBL_06535 or OCPOBL_08295 or OCPOBL_15640

17. 3-Methylbutanol:NAD(P) oxidoreductase, EC 1.1.1.1
   NAD + Isoamyl alcohol <=> H+ + NADH + 3-Methylbutanal  (cytosol)
   Genes: OCPOBL_06535 or OCPOBL_08295 or OCPOBL_15640

18. 1-hydroxymethylnaphthalene:NAD+ oxidoreductase, EC 1.1.1.1
   NAD + 1-Naphthalenemethanol <=> H+ + NADH + 1-Naphthaldehyde  (cytosol)
   Genes: OCPOBL_06535 or OCPOBL_08295 or OCPOBL_15640

19. (2-naphthyl)methanol:NAD+ oxidoreductase, EC 1.1.1.1
   NAD + (2-Naphthyl)methanol <=> H+ + NADH + 2-Naphthaldehyde  (cytosol)
   Genes: OCPOBL_06535 or OCPOBL_08295 or OCPOBL_15640

20. Trichloroethanol:NAD+ oxidoreductase, EC 1.1.1.1
   H+ + NADH + Chloral hydrate => H2O + NAD + Trichloroethanol  (cytosol)
   Genes: OCPOBL_06535 or OCPOBL_08295 or OCPOBL_15640

21. alcophosphamide:NAD+ oxidoreductase, EC 1.1.1.1
   H+ + NADH + Aldophosphamide <=> NAD + Alcophosphamide  (cytosol)
   Genes: OCPOBL_06535 or OCPOBL_08295 or OCPOBL_15640

22. 2-phenyl-1,3-propanediol monocarbamate:NAD+ oxidoreductase, EC 1.1.1.1
   NAD + 2-Phenyl-1,3-propanediol monocarbamate <=> H+ + NADH + 3-Carbamoyl-2-phenylpropionaldehyde  (cytosol)
   Genes: OCPOBL_06535 or OCPOBL_08295 or OCPOBL_15640

23. 4-hydroxy-5-phenyltetrahydro-1,3-oxazin-2-one:NAD+ oxidoreductase, EC 1.1.1.1
   NAD + 4-Hydroxy-5-phenyltetrahydro-1,3-oxazin-2-one <=> H+ + NADH + 5-Phenyl-1,3-oxazinane-2,4-dione  (cytosol)
   Genes: OCPOBL_06535 or OCPOBL_08295 or OCPOBL_15640

24. trans-3-Chloro-2-propene-1-ol:NAD+ oxidoreductase, EC 1.1.1.1
   NAD + trans-3-Chloro-2-propene-1-ol <=> H+ + NADH + 3-Chloroallyl aldehyde  (cytosol)
   Genes: OCPOBL_06535 or OCPOBL_08295 or OCPOBL_15640

25. cis-3-Chloro-2-propene-1-ol:NAD+ oxidoreductase, EC 1.1.1.1
   NAD + cis-3-Chloro-2-propene-1-ol <=> H+ + NADH + cis-3-Chloroallyl aldehyde  (cytosol)
   Genes: OCPOBL_06535 or OCPOBL_08295 or OCPOBL_15640